Lactobacillus casei strain P5 (Tjmoutinho/Lactobacillus): Cysteine and methionine metabolism
Organism: Lacticaseibacillus casei
9 reactions and 12 genes.
The model file names no subsystems; reactions are grouped by the subsystem or pathway that their identifiers have in BiGG, VMH, KEGG or MetaCyc, so a group may be only a fragment of its pathway.

1. Methylthioadenosine methylthioribohydrolase (rxn01021_c), EC 3.2.2.16, 3.2.2.9
   H2O + 5-Methylthioadenosine ⇌ Adenine + 5-Methylthio-D-ribose  (cytosol)
   Genes: 1582__SBML_DOTgSBML_DOT__peg_._231 and 1582__SBML_DOTgSBML_DOT__peg_._231

2. S-Adenosyl-L-homocysteine homocysteinylribohydrolase (rxn00143_c), EC 3.2.2.9
   H2O + S-Adenosyl-homocysteine ⇌ Adenine + S-Ribosylhomocysteine  (cytosol)
   Genes: 1582__SBML_DOTgSBML_DOT__peg_._231 and 1582__SBML_DOTgSBML_DOT__peg_._231

3. 5-Methyltetrahydropteroyltri-L-glutamate:L-homocysteine S-methyltransferase (rxn03052_c), EC 2.1.1.14
   Homocysteine + 5-Methyltetrahydropteroyltri-L-glutamate ⇌ L-Methionine + Tetrahydropteroyltri-L-glutamate  (cytosol)
   Genes: 1582__SBML_DOTgSBML_DOT__peg_._1172

4. ATP:L-methionine S-adenosyltransferase (rxn00126_c), EC 2.5.1.6
   H2O + ATP + L-Methionine → Phosphate + PPi + S-Adenosyl-L-methionine + H+  (cytosol)
   Genes: 1582__SBML_DOTgSBML_DOT__peg_._573

5. 2-keto-4-methylthiobutyrate transamination (rxn05108_c), EC 2.6.1.5, 2.6.1.57
   L-Glutamate + 4-methylthio 2-oxobutyrate ⇌ 2-Oxoglutarate + L-Methionine  (cytosol)
   Genes: 1582__SBML_DOTgSBML_DOT__peg_._671

6. 3-Mercaptolactate:NAD+ oxidoreductase (rxn02228_c), EC 1.1.1.27
   NAD + 3-Mercaptolactate ⇌ NADH + H+ + Mercaptopyruvate  (cytosol)
   Genes: 1582__SBML_DOTgSBML_DOT__peg_._1182 or 1582__SBML_DOTgSBML_DOT__peg_._256 or 1582__SBML_DOTgSBML_DOT__peg_._2981 or 1582__SBML_DOTgSBML_DOT__peg_._3055

7. Succinyl-CoA:L-homoserine O-succinyltransferase (rxn01304_c), EC 2.3.1.46
   Succinyl-CoA + L-Homoserine → CoA + O-Succinyl-L-homoserine  (cytosol)
   Genes: 1582__SBML_DOTgSBML_DOT__peg_._1151

8. O3-acetyl-L-serine:hydrogen-sulfide 2-amino-2-carboxyethyltransferase (rxn00649_c), EC 2.5.1.47, 2.5.1.65
   H2S + O-Acetyl-L-serine → Acetate + L-Cysteine  (cytosol)
   Genes: 1582__SBML_DOTgSBML_DOT__peg_._1152

9. L-Cysteine hydrogen-sulfide-lyase (deaminating; pyruvate-forming) (rxn00566_c), EC 4.1.99.1, 4.4.1.1, 4.4.1.28
   H2O + L-Cysteine → NH3 + Pyruvate + H+ + H2S  (cytosol)
   Genes: 1582__SBML_DOTgSBML_DOT__peg_._1155 or 1582__SBML_DOTgSBML_DOT__peg_._557